One subsystem of GCA_014131695.1 (dienerlab/2026_strain_course), a genome-scale metabolic model of an organism or community that the file does not name: 3 reactions and 3 genes.

reaction | equation | compartment | EC | gene rule | PMID
ATP:acetate phosphotransferase | ATP + Acetate ⇌ ADP + Acetylphosphate | cytosol | 2.7.2.1 | CP036346_1_1184 or CP036346_1_1441 | -
ATP:propanoate phosphotransferase | ATP + Propionate ⇌ ADP + Propionyl phosphate | cytosol | 2.7.2.15, 2.7.2.1 | CP036346_1_1184 or CP036346_1_1441 | -
5,10-Methenyltetrahydrofolate 5-hydrolase(decyclizing) | H2O + 5-10-Methenyltetrahydrofolate ⇌ H+ + 10-Formyltetrahydrofolate | cytosol | 3.5.4.9 | CP036346_1_315 | -

Genes: CP036346_1_1184, CP036346_1_1441, CP036346_1_315

Subsystem: purine nucleobases degradation I (anaerobic)